2-Oxocarboxylic acid metabolism - Vibrio lentus
KEGG pathway vle01210
Organism: Vibrio lentus (Prokaryotes > Bacteria > other Gammaproteobacteria > Vibrio)
The steps and any description are KEGG's general ones. This genome's genes are matched to them by orthology.
Class: Pathway map

2-Oxocarboxylic acids, also called 2-oxo acids and alpha-keto acids, are the most elementary set of metabolites that includes pyruvate (2-oxopropanoate), 2-oxobutanoate, oxaloacetate (2-oxosuccinate) and 2-oxoglutarate. This diagram illustrates the architecture of chain extension and modification reaction modules for 2-oxocarboxylic acids. The chain extension module RM001 is a tricarboxylic pathway where acetyl-CoA derived carbon is used to extend the chain length by one. The chain modification modules RM002 (including RM032) and RM033, together with a reductive amination step (RC00006 or RC00036), generate basic and branched-chain amino acids, respectively. The modification module RM030 is used in the biosynthesis of glucosinolates, a class of plant secondary metabolites, for conversion to oxime followed by addition of thio-glucose moiety. Furthermore, the chain extension from 2-oxoadipate to 2-oxosuberate is followed by coenzyme B biosynthesis in methonogenic archaea.

## Valine/isoleucine biosynthesis, pyruvate => valine / 2-oxobutanoate => isoleucine (module M00019, complete in this genome)
(1) Pyruvate => (S)-2-Acetolactate. (S)-2-Acetolactate + CO2 <=> 2 Pyruvate (R00226, EC 2.2.1.6). Catalysed by acetolactate synthase I/II/III large subunit: ilvG (ISX51_01555), ISX51_08995; acetolactate synthase I/III small subunit: ilvN (ISX51_09000); acetolactate synthase II small subunit: ilvM (ISX51_01550).
(2) (S)-2-Acetolactate <=> 3-Hydroxy-3-methyl-2-oxobutanoic acid (R05071, EC 1.1.1.86). Catalysed by ketol-acid reductoisomerase: ilvC (ISX51_01255).
(3) 3-Hydroxy-3-methyl-2-oxobutanoic acid => (R)-2,3-Dihydroxy-3-methylbutanoate. (R)-2,3-Dihydroxy-3-methylbutanoate + NADP+ <=> 3-Hydroxy-3-methyl-2-oxobutanoic acid + NADPH + H+ (R04440, EC 1.1.1.86). Catalysed by ketol-acid reductoisomerase: ilvC.
- Alternative to steps 2-3: (S)-2-Acetolactate => (R)-2,3-Dihydroxy-3-methylbutanoate. (R)-2,3-Dihydroxy-3-methylbutanoate + NADP+ <=> (S)-2-Acetolactate + NADPH + H+ (R04439, EC 1.1.1.86). Catalysed by ketol-acid reductoisomerase: ilvC.
(4) (R)-2,3-Dihydroxy-3-methylbutanoate => 3-Methyl-2-oxobutanoic acid. (R)-2,3-Dihydroxy-3-methylbutanoate <=> 3-Methyl-2-oxobutanoic acid + H2O (R04441, EC 4.2.1.9). Catalysed by dihydroxy-acid dehydratase: ilvD (ISX51_01540).
(5) 3-Methyl-2-oxobutanoic acid <=> L-Valine. L-Valine + 2-Oxoglutarate <=> 3-Methyl-2-oxobutanoic acid + L-Glutamate (R01214, EC 2.6.1.42). Catalysed by branched-chain amino acid aminotransferase: ISX51_01545.
(6) New starting compound: 2-Oxobutanoate => (S)-2-Aceto-2-hydroxybutanoate. Pyruvate + 2-Oxobutanoate <=> (S)-2-Aceto-2-hydroxybutanoate + CO2 (R08648, EC 2.2.1.6). Catalysed by acetolactate synthase I/II/III large subunit: ilvG, ISX51_08995; acetolactate synthase I/III small subunit: ilvN; acetolactate synthase II small subunit: ilvM.
(7) (S)-2-Aceto-2-hydroxybutanoate <=> (R)-3-Hydroxy-3-methyl-2-oxopentanoate (R05069, EC 1.1.1.86). Catalysed by ketol-acid reductoisomerase: ilvC.
(8) (R)-3-Hydroxy-3-methyl-2-oxopentanoate => (R)-2,3-Dihydroxy-3-methylpentanoate. (R)-2,3-Dihydroxy-3-methylpentanoate + NADP+ <=> (R)-3-Hydroxy-3-methyl-2-oxopentanoate + NADPH + H+ (R05068, EC 1.1.1.86). Catalysed by ketol-acid reductoisomerase: ilvC.
(9) (R)-2,3-Dihydroxy-3-methylpentanoate => (S)-3-Methyl-2-oxopentanoic acid. (R)-2,3-Dihydroxy-3-methylpentanoate <=> (S)-3-Methyl-2-oxopentanoic acid + H2O (R05070, EC 4.2.1.9). Catalysed by dihydroxy-acid dehydratase: ilvD.
(10) (S)-3-Methyl-2-oxopentanoic acid <=> L-Isoleucine. L-Isoleucine + 2-Oxoglutarate <=> (S)-3-Methyl-2-oxopentanoic acid + L-Glutamate (R02199, EC 2.6.1.42). Catalysed by branched-chain amino acid aminotransferase: ISX51_01545.

## Citrate cycle, first carbon oxidation, oxaloacetate => 2-oxoglutarate (module M00010, complete in this genome)
(1) Oxaloacetate + Acetyl-CoA => Citrate. Citrate + CoA <=> Acetyl-CoA + H2O + Oxaloacetate (R00351, EC 2.3.3.1, 2.3.3.5). Catalysed by citrate synthase: ISX51_05660; 2-methylcitrate synthase: prpC (ISX51_08545).
(2) Citrate => Isocitrate. Citrate <=> cis-Aconitate + H2O (R01325, EC 4.2.1.3). Catalysed by aconitate hydratase 2 / 2-methylisocitrate dehydratase: acnB (ISX51_04185). Then: Isocitrate <=> cis-Aconitate + H2O (R01900, EC 4.2.1.3). Catalysed by aconitate hydratase 2 / 2-methylisocitrate dehydratase: acnB. Alternatively: Citrate <=> Isocitrate (R01324, EC 4.2.1.3). Catalysed by aconitate hydratase 2 / 2-methylisocitrate dehydratase: acnB.
(3) Isocitrate => 2-Oxoglutarate. Isocitrate + NADP+ <=> Oxalosuccinate + NADPH + H+ (R01899, EC 1.1.1.42). Catalysed by isocitrate dehydrogenase: ISX51_06725. Then: Oxalosuccinate <=> 2-Oxoglutarate + CO2 (R00268, EC 1.1.1.42). Catalysed by isocitrate dehydrogenase: ISX51_06725. Alternatively: Isocitrate + NADP+ <=> 2-Oxoglutarate + CO2 + NADPH + H+ (R00267, EC 1.1.1.42). Catalysed by isocitrate dehydrogenase: ISX51_06725.

## Ornithine biosynthesis, glutamate => ornithine (module M00028, complete in this genome)
(1) L-Glutamate => N-Acetyl-L-glutamate. Acetyl-CoA + L-Glutamate <=> CoA + N-Acetyl-L-glutamate (R00259, EC 2.3.1.1). Catalysed by argininosuccinate lyase / amino-acid N-acetyltransferase: argH (ISX51_02660); amino-acid N-acetyltransferase: argA (ISX51_10425); N-acetylglutamate synthase: ISX51_14815.
(2) N-Acetyl-L-glutamate => N-Acetyl-L-glutamate 5-phosphate. ATP + N-Acetyl-L-glutamate <=> ADP + N-Acetyl-L-glutamate 5-phosphate (R02649, EC 2.7.2.8). Catalysed by acetylglutamate kinase: argB (ISX51_02670).
(3) N-Acetyl-L-glutamate 5-phosphate => N-Acetyl-L-glutamate 5-semialdehyde. N-Acetyl-L-glutamate 5-semialdehyde + Orthophosphate + NADP+ <=> N-Acetyl-L-glutamate 5-phosphate + NADPH + H+ (R03443, EC 1.2.1.38). Catalysed by N-acetyl-gamma-glutamyl-phosphate reductase: argC (ISX51_02675).
(4) N-Acetyl-L-glutamate 5-semialdehyde => N-Acetylornithine. N-Acetylornithine + 2-Oxoglutarate <=> N-Acetyl-L-glutamate 5-semialdehyde + L-Glutamate (R02283, EC 2.6.1.11). Catalysed by acetylornithine/N-succinyldiaminopimelate aminotransferase: ISX51_02550.
(5) N-Acetylornithine => L-Ornithine. N-Acetylornithine + H2O <=> Acetate + L-Ornithine (R00669, EC 3.5.1.16). Catalysed by acetylornithine deacetylase: argE (ISX51_02680).

## Leucine biosynthesis, 2-oxoisovalerate => 2-oxoisocaproate (module M00432, complete in this genome)
(1) 3-Methyl-2-oxobutanoic acid + Acetyl-CoA => alpha-Isopropylmalate. alpha-Isopropylmalate + CoA <=> Acetyl-CoA + 3-Methyl-2-oxobutanoic acid + H2O (R01213, EC 2.3.3.13). Catalysed by 2-isopropylmalate synthase: leuA (ISX51_08955).
(2) alpha-Isopropylmalate => (2R,3S)-3-Isopropylmalate. alpha-Isopropylmalate <=> 2-Isopropylmaleate + H2O (R03968, EC 4.2.1.33). Catalysed by 3-isopropylmalate/(R)-2-methylmalate dehydratase large subunit: leuC (ISX51_08945); 3-isopropylmalate/(R)-2-methylmalate dehydratase small subunit: leuD (ISX51_08940). Then: (2R,3S)-3-Isopropylmalate <=> 2-Isopropylmaleate + H2O (R04001, EC 4.2.1.33). Catalysed by 3-isopropylmalate/(R)-2-methylmalate dehydratase large subunit: leuC; 3-isopropylmalate/(R)-2-methylmalate dehydratase small subunit: leuD.
(3) (2R,3S)-3-Isopropylmalate => 4-Methyl-2-oxopentanoate. (2R,3S)-3-Isopropylmalate + NAD+ <=> (2S)-2-Isopropyl-3-oxosuccinate + NADH + H+ (R04426, EC 1.1.1.85). Catalysed by 3-isopropylmalate dehydrogenase: leuB (ISX51_08950). Then: 4-Methyl-2-oxopentanoate + CO2 <=> (2S)-2-Isopropyl-3-oxosuccinate (R01652). Non-enzymatic.

## Ectoine biosynthesis, aspartate => ectoine (module M00033, partly present)
(1) L-Aspartate => 4-Phospho-L-aspartate. ATP + L-Aspartate <=> ADP + 4-Phospho-L-aspartate (R00480, EC 2.7.2.4). Catalysed by aspartate kinase: ISX51_03900, lysC (ISX51_08645).
(2) 4-Phospho-L-aspartate => L-Aspartate 4-semialdehyde. L-Aspartate 4-semialdehyde + Orthophosphate + NADP+ <=> 4-Phospho-L-aspartate + NADPH + H+ (R02291, EC 1.2.1.11). Catalysed by aspartate-semialdehyde dehydrogenase: ISX51_05895, asd (ISX51_06125).
(3) L-Aspartate 4-semialdehyde => L-2,4-Diaminobutanoate. L-Glutamate + L-Aspartate 4-semialdehyde <=> 2-Oxoglutarate + L-2,4-Diaminobutanoate (R06977, EC 2.6.1.76). Catalysed by diaminobutyrate-2-oxoglutarate transaminase: ISX51_07300.
(4) L-2,4-Diaminobutanoate => N(gamma)-Acetyldiaminobutyrate. Reaction R06978. No gene is listed for this step.
(5) N(gamma)-Acetyldiaminobutyrate => Ectoine. Reaction R06979. No gene is listed for this step.

## Isoleucine biosynthesis, pyruvate => 2-oxobutanoate (module M00535, partly present)
(1) Pyruvate => (R)-2-Methylmalate. Reaction R07399. No gene is listed for this step.
(2) (R)-2-Methylmalate => 2-Methylmaleate. (R)-2-Methylmalate <=> 2-Methylmaleate + H2O (R03896, EC 4.2.1.35). Catalysed by 3-isopropylmalate/(R)-2-methylmalate dehydratase large subunit: leuC; 3-isopropylmalate/(R)-2-methylmalate dehydratase small subunit: leuD.
(3) 2-Methylmaleate => D-erythro-3-Methylmalate. 2-Methylmaleate + H2O <=> D-erythro-3-Methylmalate (R03898, EC 4.2.1.35). Catalysed by 3-isopropylmalate/(R)-2-methylmalate dehydratase large subunit: leuC; 3-isopropylmalate/(R)-2-methylmalate dehydratase small subunit: leuD.
(4) D-erythro-3-Methylmalate => 2-Oxobutanoate. 2-Oxobutanoate + CO2 + NADH + H+ <=> D-erythro-3-Methylmalate + NAD+ (R00994, EC 1.1.1.85). Catalysed by 3-isopropylmalate dehydrogenase: leuB.

## Further reactions
- 2-Oxoglutarate <=> L-Glutamate. L-Alanine + 2-Oxoglutarate <=> Pyruvate + L-Glutamate (R00258, EC 2.6.1.2). Catalysed by alanine-synthesizing transaminase: ISX51_11560.
- Links 2-Oxoglutarate + L-Phenylalanine and L-Glutamate + Phenylpyruvate. L-Phenylalanine + 2-Oxoglutarate <=> Phenylpyruvate + L-Glutamate (R00694, EC 2.6.1.1). Catalysed by aspartate aminotransferase: ISX51_18670.
- Links 2-Oxoglutarate + L-Tyrosine and L-Glutamate + 3-(4-Hydroxyphenyl)pyruvate. L-Tyrosine + 2-Oxoglutarate <=> 3-(4-Hydroxyphenyl)pyruvate + L-Glutamate (R00734, EC 2.6.1.1). Catalysed by aspartate aminotransferase: ISX51_18670.
- 2-Oxoglutarate => Succinyl-CoA. 2-Oxoglutarate + CoA + NAD+ <=> Succinyl-CoA + CO2 + NADH + H+ (R08549, EC 1.2.1.105). Catalysed by 2-oxoglutarate dehydrogenase E1 component: sucA (ISX51_05685); dihydrolipoyl dehydrogenase: ISX51_02645, lpdA (ISX51_04100); 2-oxoglutarate dehydrogenase E2 component (dihydrolipoamide succinyltransferase): odhB (ISX51_05690).
- 2-Oxoadipate => Glutaryl-CoA. 2-Oxoadipate + CoA + NAD+ <=> Glutaryl-CoA + CO2 + NADH + H+ (R01933, EC 1.2.1.-). Catalysed by dihydrolipoyl dehydrogenase: ISX51_02645, lpdA; 2-oxoglutarate dehydrogenase E2 component (dihydrolipoamide succinyltransferase): odhB.
- 2-Oxoadipate <=> L-2-Aminoadipate. L-2-Aminoadipate + 2-Oxoglutarate <=> 2-Oxoadipate + L-Glutamate (R01939, EC 2.6.1.39). Catalysed by 2-aminoadipate transaminase: ISX51_23510.
- Pyruvate => Acetyl-CoA. Pyruvate + CoA + NAD+ <=> Acetyl-CoA + CO2 + NADH + H+ (R00209, EC 1.2.1.104). Catalysed by pyruvate dehydrogenase E1 component: aceE (ISX51_04090); dihydrolipoyl dehydrogenase: ISX51_02645, lpdA; pyruvate dehydrogenase E2 component (dihydrolipoyllysine-residue acetyltransferase): aceF (ISX51_04095).
- 3-Methyl-2-oxobutanoic acid => 2-Methylpropanoyl-CoA. 3-Methyl-2-oxobutanoic acid + CoA + NAD+ <=> 2-Methylpropanoyl-CoA + CO2 + NADH + H+ (R01210, EC 1.2.1.25). Catalysed by dihydrolipoyl dehydrogenase: ISX51_02645, lpdA.
- 2-Oxobutanoate <=> (S)-2-Aminobutanoate. (S)-2-Aminobutanoate + 2-Oxoglutarate <=> 2-Oxobutanoate + L-Glutamate (R10991, EC 2.6.1.42). Catalysed by branched-chain amino acid aminotransferase: ISX51_01545.
- (S)-3-Methyl-2-oxopentanoic acid => (S)-2-Methylbutanoyl-CoA. (S)-3-Methyl-2-oxopentanoic acid + CoA + NAD+ <=> (S)-2-Methylbutanoyl-CoA + CO2 + NADH + H+ (R03171, EC 1.2.1.25). Catalysed by dihydrolipoyl dehydrogenase: ISX51_02645, lpdA.
- Oxaloacetate <=> L-Aspartate. L-Aspartate + 2-Oxoglutarate <=> Oxaloacetate + L-Glutamate (R00355, EC 2.6.1.1). Catalysed by aspartate aminotransferase: ISX51_18670.
- alpha-Isopropylmalate => (2R,3S)-3-Isopropylmalate. (2R,3S)-3-Isopropylmalate <=> alpha-Isopropylmalate (R10170, EC 4.2.1.33). Catalysed by 3-isopropylmalate/(R)-2-methylmalate dehydratase large subunit: leuC; 3-isopropylmalate/(R)-2-methylmalate dehydratase small subunit: leuD.
- (2R,3S)-3-Isopropylmalate => 4-Methyl-2-oxopentanoate. (2R,3S)-3-Isopropylmalate + NAD+ <=> 4-Methyl-2-oxopentanoate + CO2 + NADH + H+ (R10052, EC 1.1.1.85). Catalysed by 3-isopropylmalate dehydrogenase: leuB.
- 4-Methyl-2-oxopentanoate <=> L-Leucine. L-Leucine + 2-Oxoglutarate <=> 4-Methyl-2-oxopentanoate + L-Glutamate (R01090, EC 2.6.1.42). Catalysed by branched-chain amino acid aminotransferase: ISX51_01545.
- 4-Methyl-2-oxopentanoate => 3-Methylbutanoyl-CoA. 4-Methyl-2-oxopentanoate + CoA + NAD+ <=> 3-Methylbutanoyl-CoA + CO2 + NADH + H+ (R01651, EC 1.2.1.25). Catalysed by dihydrolipoyl dehydrogenase: ISX51_02645, lpdA.
- L-Alanine <=> Pyruvate. L-Alanine + Glyoxylate <=> Pyruvate + Glycine (R00369, EC 2.6.1.44, 2.6.1.-). Catalysed by alanine-glyoxylate transaminase / serine-glyoxylate transaminase / serine-pyruvate transaminase: ISX51_08650; 2-aminoadipate transaminase: ISX51_23510.
- 2-(2'-Methylthio)ethylmalic acid <=> 3-(2'-Methylthio)ethylmalic acid (R08620, EC 4.2.1.170). Catalysed by 3-isopropylmalate/(R)-2-methylmalate dehydratase large subunit: leuC.
- Links 2-Oxo-5-methylthiopentanoic acid and Homomethionine. 2-Oxo-5-methylthiopentanoic acid + L-Amino acid <=> Homomethionine + 2-Oxo acid (R08622, EC 2.6.1.-). Catalysed by branched-chain amino acid aminotransferase: ISX51_01545.
- 2-(3'-Methylthio)propylmalic acid <=> 3-(3'-Methylthio)propylmalic acid (R08624, EC 4.2.1.170). Catalysed by 3-isopropylmalate/(R)-2-methylmalate dehydratase large subunit: leuC.
- Links 2-Oxo-6-methylthiohexanoic acid and Dihomomethionine. 2-Oxo-6-methylthiohexanoic acid + L-Amino acid <=> Dihomomethionine + 2-Oxo acid (R08626, EC 2.6.1.-). Catalysed by branched-chain amino acid aminotransferase: ISX51_01545.
- 2-(4'-Methylthio)butylmalic acid <=> 3-(4'-Methylthio)butylmalic acid (R08628, EC 4.2.1.170). Catalysed by 3-isopropylmalate/(R)-2-methylmalate dehydratase large subunit: leuC.
- 2-(5'-Methylthio)pentylmalic acid <=> 3-(5'-Methylthio)pentylmalic acid (R08634, EC 4.2.1.170). Catalysed by 3-isopropylmalate/(R)-2-methylmalate dehydratase large subunit: leuC.
- 2-(6'-Methylthio)hexylmalic acid <=> 3-(6'-Methylthio)hexylmalic acid (R08641, EC 4.2.1.170). Catalysed by 3-isopropylmalate/(R)-2-methylmalate dehydratase large subunit: leuC.
- 2-(7'-Methylthio)heptylmalic acid <=> 3-(7'-Methylthio)heptylmalic acid (R08645, EC 4.2.1.170). Catalysed by 3-isopropylmalate/(R)-2-methylmalate dehydratase large subunit: leuC.

## Modules complete in this genome
- Valine/isoleucine biosynthesis, pyruvate => valine / 2-oxobutanoate => isoleucine (M00019)
- Ornithine biosynthesis, glutamate => ornithine (M00028)
- Citrate cycle, first carbon oxidation, oxaloacetate => 2-oxoglutarate (M00010)
- Citrate cycle, second carbon oxidation, 2-oxoglutarate => oxaloacetate (M00011)
- Leucine biosynthesis, 2-oxoisovalerate => 2-oxoisocaproate (M00432)
- Pyruvate oxidation, pyruvate => acetyl-CoA (M00307)
